One subsystem of EMBL GEMs Lactobacillus parabuchneri FAM21731, a genome-scale metabolic model of Lactobacillus parabuchneri FAM21731: 6 reactions and 3 genes.
The model file names no subsystems; reactions are grouped by the subsystem or pathway that their identifiers have in BiGG, VMH, KEGG or MetaCyc, so a group may be only a fragment of its pathway.

1. R R  butanediol dehydrogenase, EC 1.1.1.4
   Nicotinamide adenine dinucleotide + R R 2 3 Butanediol <-> H+ + Nicotinamide adenine dinucleotide - reduced + R Acetoin  (cytosol)
   Genes: WP_075141184.1

2. Acetoin dehydrogenase, EC 1.1.1.303
   Nicotinamide adenine dinucleotide + R Acetoin -> H+ + Nicotinamide adenine dinucleotide - reduced + Diacetyl  (cytosol)
   Genes: ILQ00_RS02595

3. Acetoin dehydrogenase
   Nicotinamide adenine dinucleotide phosphate + R Acetoin -> H+ + Nicotinamide adenine dinucleotide phosphate - reduced + Diacetyl  (cytosol)
   Genes: ILQ00_RS02595

4. Butyrate kinase, EC 2.7.2.7
   ATP + Butyrate (n-C4:0) -> ADP + Butanoyl phosphate  (cytosol)

5. Phosphate butyryltransferase, EC 2.3.1.19
   Butanoyl-CoA + Phosphate <-> Coenzyme A + Butanoyl phosphate  (cytosol)
   Genes: WP_057910530.1

6. HCO3 equilibration reaction, EC 4.2.1.1
   CO2 + H2O <-> H+ + Bicarbonate  (cytosol)
   Genes: none (spontaneous)

Genes: ILQ00_RS02595, WP_075141184.1, WP_057910530.1

Subsystem: Butanoate metabolism